Murein Biosynthesis in Bacteroides fragilis YCH46
Subsystem of EMBL GEMs Bacteroides fragilis YCH46, a genome-scale metabolic model of Bacteroides fragilis YCH46. It holds 13 reactions and 6 genes.
The model file names no subsystems; reactions are grouped by the subsystem or pathway that their identifiers have in BiGG, VMH, KEGG or MetaCyc, so a group may be only a fragment of its pathway.

reaction | equation | compartment | EC | gene rule | PMID
ACNPLYS: N-Acetylneuraminate pyruvate-lyase | N-Acetyl-D-mannosamine + H2O + Phosphoenolpyruvate -> N-Acetylneuraminate + Phosphate | cytosol | 2.5.1.56 | - | -
MDDCP5pp: Murein D,D-carboxypeptidase (murein5p3p) (periplasm) | H2O + Two linked disacharide pentapeptide and tripeptide murein units (uncrosslinked, middle of chain) -> D-Alanine + Two linked disacharide tetrapeptide and tripeptide murein units (uncrosslinked, middle of chain) | periplasm | 3.4.16.4 | YP_097308.1 | -
MLDCP2Bpp: Murein L,D-carboxypeptidase (murein4p3p) (periplasm) | H2O + Two linked disacharide tetrapeptide and tripeptide murein units (uncrosslinked, middle of chain) -> D-Alanine + Two linked disacharide tripeptide murein units (uncrosslinked, middle of chain) | periplasm | 3.4.17.13 | - | -
MPTG: Murein polymerizing transglycosylase | 2 Undecaprenyl-diphospho-N-acetylmuramoyl-(N-acetylglucosamine)-L-ala-D-glu-meso-2,6-diaminopimeloyl-D-ala-D-ala [cytosol] -> 2 H+ [cytosol] + 2 Undecaprenyl diphosphate [cytosol] + Two linked disacharide pentapeptide murein units (uncrosslinked, middle of chain) [periplasm] | several | - | YP_097594.1 or YP_098699.1 or YP_099508.1 | -
MCTP1App: Murein crosslinking transpeptidase 1A:(A2pm->D-ala) (periplasm) | Two linked disacharide pentapeptide murein units (uncrosslinked, middle of chain) -> D-Alanine + Two disacharide linked murein units, pentapeptide crosslinked tetrapeptide (A2pm->D-ala) (middle of chain) | periplasm | - | YP_101373.1 | -
MDDCP1pp: Murein D,D-carboxypeptidase (murein5px4p) (periplasm) | H2O + Two disacharide linked murein units, pentapeptide crosslinked tetrapeptide (A2pm->D-ala) (middle of chain) -> D-Alanine + Two disacharide linked murein units, tetrapeptide corsslinked tetrapeptide (A2pm->D-ala) (middle of chain) | periplasm | 3.4.16.4 | YP_097308.1 | -
MCTP1Bpp: Murein crosslinking transpeptidase 1B:(A2pm->A2pm) (periplasm) | Two linked disacharide pentapeptide murein units (uncrosslinked, middle of chain) -> D-Alanyl-D-alanine + Two disacharide linked murein units, pentapeptide corsslinked tripeptide (A2pm->A2pm) (middle of chain) | periplasm | - | YP_101373.1 | -
MDDCP3pp: Murein D,D-carboxypeptidase (murein5p5p) (periplasm) | H2O + Two linked disacharide pentapeptide murein units (uncrosslinked, middle of chain) -> D-Alanine + Two linked disacharide pentapeptide and tetrapeptide murein units (uncrosslinked, middle of chain) | periplasm | 3.4.16.4 | YP_097308.1 | -
MDDCP4pp: Murein D,D-carboxypeptidase (murein5p4p) (periplasm) | H2O + Two linked disacharide pentapeptide and tetrapeptide murein units (uncrosslinked, middle of chain) -> D-Alanine + Two linked disacharide tetrapeptide murein units (uncrosslinked, middle of chain) | periplasm | 3.4.16.4 | YP_097308.1 | -
MLDCP1Bpp: Murein L,D-carboxypeptidase (murein4p4p) (periplasm) | H2O + Two linked disacharide tetrapeptide murein units (uncrosslinked, middle of chain) -> D-Alanine + Two linked disacharide tetrapeptide and tripeptide murein units (uncrosslinked, middle of chain) | periplasm | 3.4.17.13 | - | -
MPTG2: Murein polymerizing transglycosylase 2 (three linked units) | Undecaprenyl-diphospho-N-acetylmuramoyl-(N-acetylglucosamine)-L-ala-D-glu-meso-2,6-diaminopimeloyl-D-ala-D-ala [cytosol] + Two linked disacharide pentapeptide murein units (uncrosslinked, middle of chain) [periplasm] -> H+ [cytosol] + Undecaprenyl diphosphate [cytosol] + Three linked disacharide pentapeptide murein units (uncrosslinked, middle of chain) [periplasm] | several | - | YP_097829.1 or YP_098699.1 | -
MCTP2App: Murein crosslinking transpeptidase 1A:(A2pm->D-ala) (periplasm) | Three linked disacharide pentapeptide murein units (uncrosslinked, middle of chain) -> 2 D-Alanine + Three disacharide linked murein units (pentapeptide crosslinked tetrapeptide (A2pm->D-ala) tetrapeptide corsslinked tetrapeptide (A2pm->D-ala)) (middle of chain) | periplasm | - | YP_101373.1 | -
MDDCP2pp: Murein D,D-carboxypeptidase (murein5px4px4p) (periplasm) | H2O + Three disacharide linked murein units (pentapeptide crosslinked tetrapeptide (A2pm->D-ala) tetrapeptide corsslinked tetrapeptide (A2pm->D-ala)) (middle of chain) -> D-Alanine + Three disacharide linked murein units (tetrapeptide crosslinked tetrapeptide (A2pm->D-ala) & tetrapeptide corsslinked tetrapeptide (A2pm->D-ala)) (middle of chain) | periplasm | 3.4.16.4 | YP_097308.1 | -